SRR9222331.asm1 (Gibbons-Lab/2021_microbiome_course_data): Purine and Pyrimidine Biosynthesis
Organism: an organism or community that the file does not name
29 reactions and 28 genes.
The model file names no subsystems; reactions are grouped by the subsystem or pathway that their identifiers have in BiGG, VMH, KEGG or MetaCyc, so a group may be only a fragment of its pathway.

reaction | equation | compartment | EC | gene rule | PMID
Adenylosuccinate synthase | L-Aspartate + GTP + IMP -> N6-(1,2-Dicarboxyethyl)-AMP + GDP + 2 H+ + Phosphate | cytosol | 6.3.4.4 | k79_38_5 | -
Adenylsuccinate lyase | N6-(1,2-Dicarboxyethyl)-AMP <-> AMP + Fumarate | cytosol | 4.3.2.2 | k79_38_10 | -
Adenylosuccinate lyase | (S)-2-[5-Amino-1-(5-phospho-D-ribosyl)imidazole-4-carboxamido]succinate <-> 5-Amino-1-(5-Phospho-D-ribosyl)imidazole-4-carboxamide + Fumarate | cytosol | 4.3.2.2 | k79_38_10 | -
Phosphoribosylaminoimidazolecarboxamide formyltransferase | 10-Formyltetrahydrofolate + 5-Amino-1-(5-Phospho-D-ribosyl)imidazole-4-carboxamide <-> 5-Formamido-1-(5-phospho-D-ribosyl)imidazole-4-carboxamide + 5,6,7,8-Tetrahydrofolate | cytosol | 2.1.2.3 | k79_129_83 | -
IMP cyclohydrolase | H2O + IMP <-> 5-Formamido-1-(5-phospho-D-ribosyl)imidazole-4-carboxamide | cytosol | 2.1.2.3, 3.5.4.10 | k79_129_83 | -
Phosphoribosylglycinamide formyltransferase | 10-Formyltetrahydrofolate + N1-(5-Phospho-D-ribosyl)glycinamide <-> N2-Formyl-N1-(5-phospho-D-ribosyl)glycinamide + H+ + 5,6,7,8-Tetrahydrofolate | cytosol | 2.1.2.2 | k79_129_81 or k79_129_82 or k79_129_84 | -
Phosphoribosylformylglycinamidine synthase | ATP + N2-Formyl-N1-(5-phospho-D-ribosyl)glycinamide + L-Glutamine + H2O -> ADP + 2-(Formamido)-N1-(5-phospho-D-ribosyl)acetamidine + L-Glutamate + 2 H+ + Phosphate | cytosol | 6.3.5.3 | k79_129_78 | -
Phosphoribosylaminoimidazole synthase | ATP + 2-(Formamido)-N1-(5-phospho-D-ribosyl)acetamidine -> ADP + 5-amino-1-(5-phospho-D-ribosyl)imidazole + H+ + Phosphate | cytosol | 6.3.3.1 | k79_129_81 or k79_129_84 | -
Phosphoribosylaminoimidazole carboxylase | 5-amino-1-(5-phospho-D-ribosyl)imidazole + ATP + Bicarbonate -> 5-phosphoribosyl-5-carboxyaminoimidazole + ADP + H+ + Phosphate | cytosol | 6.3.4.18 | k79_129_76 or k79_129_77 | -
Phosphoribosylaminoimidazole carboxylase (mutase rxn) | 5-amino-1-(5-phospho-D-ribosyl)imidazole-4-carboxylate <-> 5-phosphoribosyl-5-carboxyaminoimidazole | cytosol | 5.4.99.18 | k79_129_76 | -
Fumarate dependent DHORD | (S)-Dihydroorotate + Fumarate -> Orotate + Succinate | cytosol | 1.3.98.1 | k79_45_35 | -
Orotate phosphoribosyltransferase | Orotidine 5'-phosphate + Diphosphate <-> Orotate + 5-Phospho-alpha-D-ribose 1-diphosphate | cytosol | 2.4.2.10 | k79_45_28 | -
Glutamine phosphoribosyldiphosphate amidotransferase | L-Glutamine + H2O + 5-Phospho-alpha-D-ribose 1-diphosphate -> L-Glutamate + Diphosphate + 5-Phospho-beta-D-ribosylamine | cytosol | 2.4.2.14 | k79_129_80 | -
Phosphoribosylglycinamide synthase | ATP + Glycine + 5-Phospho-beta-D-ribosylamine <-> ADP + N1-(5-Phospho-D-ribosyl)glycinamide + H+ + Phosphate | cytosol | 6.3.4.13 | k79_129_81 or k79_129_84 | -
GAR transformylase-T | ATP + Formate + N1-(5-Phospho-D-ribosyl)glycinamide -> ADP + N2-Formyl-N1-(5-phospho-D-ribosyl)glycinamide + H+ + Phosphate | cytosol | 2.1.2.- | k79_129_77 or k79_129_82 | -
Aspartate carbamoyltransferase | L-Aspartate + Carbamoyl phosphate -> N-Carbamoyl-L-aspartate + H+ + Phosphate | cytosol | 2.1.3.2 | k79_45_37 or k79_45_40 or (k79_45_39 and k79_45_40) | -
Dihydroorotase | (S)-Dihydroorotate + H2O <-> N-Carbamoyl-L-aspartate + H+ | cytosol | 3.5.2.3 | k79_45_39 or k79_45_40 | -
CTP synthase (glutamine) | ATP + L-Glutamine + H2O + UTP -> ADP + CTP + L-Glutamate + 2 H+ + Phosphate | cytosol | 6.3.4.2 | k79_38_1 | -
Dihydoorotic acid dehydrogenase (quinone8) | (S)-Dihydroorotate + Ubiquinone-8 -> Orotate + Ubiquinol-8 | cytosol | - | k79_45_35 or k79_45_36 or (k79_45_35 and k79_45_36) | -
Dihydroorotic acid (menaquinone-8) | (S)-Dihydroorotate + Menaquinone 8 -> Menaquinol 8 + Orotate | cytosol | - | k79_45_35 or (k79_45_35 and k79_45_36) | -
Dihydoorotic acid dehydrogenase  irreversible | (S)-Dihydroorotate + O2 -> Hydrogen peroxide + Orotate | cytosol | 1.3.99.11 | k79_45_35 and k79_45_36 | -
IMP dehydrogenase | H2O + IMP + NAD+ -> H+ + NADH + Xanthosine 5'-phosphate | cytosol | 1.1.1.205 | k79_129_74 | -
GMP synthase | ATP + Ammonium + Xanthosine 5'-phosphate -> AMP + GMP + 2 H+ + Diphosphate | cytosol | 6.3.5.2 | k79_43_69 | -
Guanylate kinase  GMPdATP | DATP + GMP <-> DADP + GDP | cytosol | 2.7.4.8 | k79_96_83 | -
GMP synthase | ATP + L-Glutamine + H2O + Xanthosine 5'-phosphate -> AMP + L-Glutamate + GMP + 2 H+ + Diphosphate | cytosol | 6.3.5.2 | k79_43_69 | -
Orotidine-5'-phosphate decarboxylase | H+ + Orotidine 5'-phosphate -> CO2 + UMP | cytosol | 4.1.1.23 | k79_45_28 or k79_45_29 | -
Phosphoribosylaminoimidazolesuccinocarboxamide synthase | 5-amino-1-(5-phospho-D-ribosyl)imidazole-4-carboxylate + L-Aspartate + ATP -> (S)-2-[5-Amino-1-(5-phospho-D-ribosyl)imidazole-4-carboxamido]succinate + ADP + H+ + Phosphate | cytosol | 6.3.2.6 | k79_129_79 | -
Pseudouridine kinase | ATP + Pseudouridine -> ADP + H+ + Pseudouridine 5 phosphate | cytosol | - | k79_113_62 | -
YUMP synthetase | Alpha-D-Ribose 5-phosphate + Uracil <-> H2O + Pseudouridine 5 phosphate | cytosol | - | k79_55_26 or (k79_44_7 and k79_55_26) or (k79_111_84 and k79_89_16 and k79_96_106) | -

Genes: k79_38_10, k79_38_5, k79_129_83, k79_129_76, k79_129_77, k79_45_37, k79_45_40, k79_45_39, k79_38_1, k79_45_35, k79_45_36, k79_129_81, k79_129_82, k79_129_84, k79_96_83, k79_129_80, k79_43_69, k79_129_74, k79_45_28, k79_45_29, k79_129_79, k79_129_78, k79_113_62, k79_55_26, k79_44_7, k79_111_84, k79_89_16, k79_96_106